A KEGG organism pathway
Organism: Campylobacter coli OR12 (Prokaryotes > Bacteria > Campylobacterota > Campylobacter)
Projected from a reference pathway through KEGG orthologs, so not all of it need apply to this organism.

## Genes
dnaK (ATE51_02132): molecular chaperone DnaK [K04043]
groL (ATE51_01160): 60 kDa chaperonin [K04077; EC 5.6.1.7]
htpG (ATE51_03166): molecular chaperone HtpG [K04079]

This pathway is Integrated stress response (ISR) signaling pathway - Campylobacter coli OR12.
KEGG pathway ccoo04156
Class: Cellular Processes > Cell growth and death
